# Mannose type O-glycan biosynthesis - Bradyrhizobium sp. BWA-3-5
KEGG pathway brab00515
Organism: Bradyrhizobium sp. BWA-3-5 (Prokaryotes > Bacteria > Alphaproteobacteria > Bradyrhizobium)
Projected from a reference pathway through KEGG orthologs, so not all of it need apply to this organism.
Only part of this genome's gene assignments is listed here.
Class: Metabolism > Glycan biosynthesis and metabolism

[Reactions]
  Dolichyl phosphate D-mannose + [Protein]-L-serine => (Man)1 (Ser/Thr)1. Dolichyl phosphate D-mannose + [Protein]-L-serine <=> Dolichyl phosphate + G13027 (R07620, EC 2.4.1.109). Catalysed by dolichyl-phosphate-mannose-protein mannosyltransferase: RX331_07600.
